Histidine metabolism in Bacteroides cellulosilyticus (metagenomic species pangenome msp_0003)
Subsystem of Gut microbiome atlas model msp_0003, a genome-scale metabolic model of Bacteroides cellulosilyticus (metagenomic species pangenome msp_0003). It holds 17 reactions.
The model file names no subsystems; reactions are grouped by the subsystem or pathway that their identifiers have in BiGG, VMH, KEGG or MetaCyc, so a group may be only a fragment of its pathway.

1. 1-(5-Phospho-D-ribosyl)-ATP:pyrophosphate phosphoribosyl-transferase, EC 2.4.2.17
   ATP + PRPP => PPi + Phosphoribosyl-ATP  (cytosol)

2. Phosphoribosyl-ATP pyrophosphohydrolase, EC 3.6.1.31
   H2O + Phosphoribosyl-ATP => PPi + Phosphoribosyl-AMP  (cytosol)

3. 1-(5-phospho-D-ribosyl)-AMP 1,6-hydrolase, EC 3.5.4.19
   H2O + Phosphoribosyl-AMP <=> phosphoribosylformiminoaicar-phosphate  (cytosol)

4. N-(5'-Phospho-D-ribosylformimino)-5-amino-1-, EC 5.3.1.16
   phosphoribosylformiminoaicar-phosphate <=> phosphoribulosylformimino-AICAR-phosphate  (cytosol)

5. Imidazole-glycerol-3-phosphate synthase, EC 2.4.2.-, 4.1.3.-, 4.3.2.10
   L-Glutamine + phosphoribulosylformimino-AICAR-phosphate => L-Glutamate + H+ + D-erythro-imidazol-glycerol-phosphate + AICAR  (cytosol)

6. N-Formimino-L-glutamate formiminohydrolase, EC 3.5.3.8
   L-Glutamate + Formamide => H2O + N-Formimino-L-glutamate  (cytosol)

7. 5-Formiminotetrahydrofolate:L-glutamate N-formiminotransferase, EC 2.1.2.5
   L-Glutamate + 5-Formiminotetrahydrofolate <=> Tetrahydrofolate + N-Formimino-L-glutamate  (cytosol)

8. 5-Amino-2-oxopentanoate:2-oxoglutarate aminotransferase, EC 2.6.1.9
   2-Oxoglutarate + L-histidinol-phosphate <=> L-Glutamate + imidazole acetol-phosphate  (cytosol)

9. D-erythro-1-(Imidazol-4-yl)glycerol 3-phosphate hydro-lyase, EC 4.2.1.19
   D-erythro-imidazol-glycerol-phosphate => H2O + imidazole acetol-phosphate  (cytosol)

10. 4-imidazolone-5-propanoate amidohydrolase, EC 3.5.2.7
   H2O + 4-Imidazolone-5-propanoate => N-Formimino-L-glutamate  (cytosol)

11. 4,5-Dihydro-4-oxo-5-imidazolepropanoate hydro-lyase, EC 4.2.1.49
   4-Imidazolone-5-propanoate => H2O + Urocanate  (cytosol)

12. L-Histidine ammonia-lyase, EC 4.3.1.3
   L-Histidine <=> NH3 + Urocanate  (cytosol)

13. L-Histidinol-phosphate phosphohydrolase, EC 3.1.3.15
   H2O + L-histidinol-phosphate => Phosphate + H+ + L-Histidinol  (cytosol)

14. Imidazole acetaldehyde:NAD+ oxidoreductase, EC 1.2.1.3
   H2O + NAD + Imidazole acetaldehyde => NADH + 2 H+ + 4-Imidazoleacetate  (cytosol)

15. L-Histidine:beta-alanine ligase (AMP-forming), EC 6.3.2.11
   ATP + beta-Alanine + L-Histidine => PPi + AMP + Carnosine  (cytosol)

16. Nalpha-(beta-alanyl)-L-histidine hydrolase, EC 3.4.13.3, 3.4.13.20
   H2O + Carnosine <=> beta-Alanine + L-Histidine  (cytosol)

17. N(pai)-Methyl-L-histidine:beta-alanine ligase (AMP-forming), EC 3.4.13.20, 6.3.2.11
   ATP + beta-Alanine + 1-Methylhistidine => PPi + AMP + Anserine  (cytosol)